# Biosynthesis of amino acids - Pantoea vagans C9-1
KEGG pathway pva01230
Organism: Pantoea vagans C9-1 (Prokaryotes > Bacteria > Enterobacteria > Pantoea)
Projected from a reference pathway through KEGG orthologs, so not all of it need apply to this organism.
Class: Pathway map

Valine/isoleucine biosynthesis, pyruvate => valine / 2-oxobutanoate => isoleucine (module M00019, complete in this genome)
1) Pyruvate => (S)-2-Acetolactate. (S)-2-Acetolactate + CO2 <=> 2 Pyruvate (R00226, EC 2.2.1.6). Catalysed by acetolactate synthase I/II/III large subunit: ilvI (Pvag_0109), ilvG (Pvag_3111), alsS (Pvag_pPag10120); acetolactate synthase I/III small subunit: ilvH (Pvag_0110); acetolactate synthase II small subunit: ilvM (Pvag_3110).
2) (S)-2-Acetolactate <=> 3-Hydroxy-3-methyl-2-oxobutanoic acid (R05071, EC 1.1.1.86). Catalysed by ketol-acid reductoisomerase: ilvC (Pvag_3105).
3) 3-Hydroxy-3-methyl-2-oxobutanoic acid => (R)-2,3-Dihydroxy-3-methylbutanoate. (R)-2,3-Dihydroxy-3-methylbutanoate + NADP+ <=> 3-Hydroxy-3-methyl-2-oxobutanoic acid + NADPH + H+ (R04440, EC 1.1.1.86). Catalysed by ketol-acid reductoisomerase: ilvC.
* Alternative to steps 2-3: (S)-2-Acetolactate => (R)-2,3-Dihydroxy-3-methylbutanoate. (R)-2,3-Dihydroxy-3-methylbutanoate + NADP+ <=> (S)-2-Acetolactate + NADPH + H+ (R04439, EC 1.1.1.86). Catalysed by ketol-acid reductoisomerase: ilvC.
4) (R)-2,3-Dihydroxy-3-methylbutanoate => 3-Methyl-2-oxobutanoic acid. (R)-2,3-Dihydroxy-3-methylbutanoate <=> 3-Methyl-2-oxobutanoic acid + H2O (R04441, EC 4.2.1.9). Catalysed by dihydroxy-acid dehydratase: ilvD (Pvag_3108).
5) 3-Methyl-2-oxobutanoic acid <=> L-Valine. L-Valine + 2-Oxoglutarate <=> 3-Methyl-2-oxobutanoic acid + L-Glutamate (R01214, EC 2.6.1.42). Catalysed by branched-chain amino acid aminotransferase: ilvE (Pvag_3109).
6) New starting compound: 2-Oxobutanoate => (S)-2-Aceto-2-hydroxybutanoate. Pyruvate + 2-Oxobutanoate <=> (S)-2-Aceto-2-hydroxybutanoate + CO2 (R08648, EC 2.2.1.6). Catalysed by acetolactate synthase I/II/III large subunit: ilvI, ilvG, alsS; acetolactate synthase I/III small subunit: ilvH; acetolactate synthase II small subunit: ilvM.
7) (S)-2-Aceto-2-hydroxybutanoate <=> (R)-3-Hydroxy-3-methyl-2-oxopentanoate (R05069, EC 1.1.1.86). Catalysed by ketol-acid reductoisomerase: ilvC.
8) (R)-3-Hydroxy-3-methyl-2-oxopentanoate => (R)-2,3-Dihydroxy-3-methylpentanoate. (R)-2,3-Dihydroxy-3-methylpentanoate + NADP+ <=> (R)-3-Hydroxy-3-methyl-2-oxopentanoate + NADPH + H+ (R05068, EC 1.1.1.86). Catalysed by ketol-acid reductoisomerase: ilvC.
9) (R)-2,3-Dihydroxy-3-methylpentanoate => (S)-3-Methyl-2-oxopentanoic acid. (R)-2,3-Dihydroxy-3-methylpentanoate <=> (S)-3-Methyl-2-oxopentanoic acid + H2O (R05070, EC 4.2.1.9). Catalysed by dihydroxy-acid dehydratase: ilvD.
10) (S)-3-Methyl-2-oxopentanoic acid <=> L-Isoleucine. L-Isoleucine + 2-Oxoglutarate <=> (S)-3-Methyl-2-oxopentanoic acid + L-Glutamate (R02199, EC 2.6.1.42). Catalysed by branched-chain amino acid aminotransferase: ilvE.

Lysine biosynthesis, succinyl-DAP pathway, aspartate => lysine (module M00016, complete in this genome)
1) L-Aspartate => 4-Phospho-L-aspartate. ATP + L-Aspartate <=> ADP + 4-Phospho-L-aspartate (R00480, EC 2.7.2.4). Catalysed by aspartate kinase: lysC (Pvag_3499); bifunctional aspartokinase / homoserine dehydrogenase 1: thrA (Pvag_0062); bifunctional aspartokinase / homoserine dehydrogenase 2: metL (Pvag_3138).
2) 4-Phospho-L-aspartate => L-Aspartate 4-semialdehyde. L-Aspartate 4-semialdehyde + Orthophosphate + NADP+ <=> 4-Phospho-L-aspartate + NADPH + H+ (R02291, EC 1.2.1.11). Catalysed by aspartate-semialdehyde dehydrogenase: asd (Pvag_2982).
3) L-Aspartate 4-semialdehyde => (2S,4S)-4-Hydroxy-2,3,4,5-tetrahydrodipicolinate. L-Aspartate 4-semialdehyde + Pyruvate <=> (2S,4S)-4-Hydroxy-2,3,4,5-tetrahydrodipicolinate + H2O (R10147, EC 4.3.3.7). Catalysed by 4-hydroxy-tetrahydrodipicolinate synthase: dapa1 (Pvag_0159), dapa3 (Pvag_1307), dapa5 (Pvag_2236).
4) (2S,4S)-4-Hydroxy-2,3,4,5-tetrahydrodipicolinate => 2,3,4,5-Tetrahydrodipicolinate. 2,3,4,5-Tetrahydrodipicolinate + NAD+ + H2O <=> (2S,4S)-4-Hydroxy-2,3,4,5-tetrahydrodipicolinate + NADH + H+ (R04198, EC 1.17.1.8). Catalysed by 4-hydroxy-tetrahydrodipicolinate reductase: dapB (Pvag_0082). Alternatively: 2,3,4,5-Tetrahydrodipicolinate + NADP+ + H2O <=> (2S,4S)-4-Hydroxy-2,3,4,5-tetrahydrodipicolinate + NADPH + H+ (R04199, EC 1.17.1.8). Catalysed by 4-hydroxy-tetrahydrodipicolinate reductase: dapB.
5) 2,3,4,5-Tetrahydrodipicolinate => N-Succinyl-2-L-amino-6-oxoheptanedioate. Succinyl-CoA + 2,3,4,5-Tetrahydrodipicolinate + H2O <=> CoA + N-Succinyl-2-L-amino-6-oxoheptanedioate (R04365, EC 2.3.1.117). Catalysed by 2,3,4,5-tetrahydropyridine-2,6-dicarboxylate N-succinyltransferase: dapD (Pvag_0199).
6) N-Succinyl-2-L-amino-6-oxoheptanedioate => N-Succinyl-LL-2,6-diaminoheptanedioate. N-Succinyl-LL-2,6-diaminoheptanedioate + 2-Oxoglutarate <=> N-Succinyl-2-L-amino-6-oxoheptanedioate + L-Glutamate (R04475, EC 2.6.1.17). Catalysed by acetylornithine/N-succinyldiaminopimelate aminotransferase: argD (Pvag_2922).
7) N-Succinyl-LL-2,6-diaminoheptanedioate => LL-2,6-Diaminoheptanedioate. N-Succinyl-LL-2,6-diaminoheptanedioate + H2O <=> Succinate + LL-2,6-Diaminoheptanedioate (R02734, EC 3.5.1.18). Catalysed by succinyl-diaminopimelate desuccinylase: dapE (Pvag_2229), arge3 (Pvag_3725).
8) LL-2,6-Diaminoheptanedioate <=> meso-2,6-Diaminoheptanedioate (R02735, EC 5.1.1.7). Catalysed by diaminopimelate epimerase: dapF (Pvag_3404).
9) meso-2,6-Diaminoheptanedioate => L-Lysine. meso-2,6-Diaminoheptanedioate <=> L-Lysine + CO2 (R00451, EC 4.1.1.20). Catalysed by diaminopimelate decarboxylase: lysA (Pvag_2509).

Methionine biosynthesis, aspartate => homoserine => methionine (module M00017, complete in this genome)
1) L-Aspartate => 4-Phospho-L-aspartate. Reaction R00480 (lysC, thrA, metL), as in step 1 of module M00016.
2) 4-Phospho-L-aspartate => L-Aspartate 4-semialdehyde. Reaction R02291 (asd), as in step 2 of module M00016.
3) L-Aspartate 4-semialdehyde => L-Homoserine. L-Homoserine + NAD+ <=> L-Aspartate 4-semialdehyde + NADH + H+ (R01773, EC 1.1.1.3). Catalysed by bifunctional aspartokinase / homoserine dehydrogenase 1: thrA; bifunctional aspartokinase / homoserine dehydrogenase 2: metL. Alternatively: L-Homoserine + NADP+ <=> L-Aspartate 4-semialdehyde + NADPH + H+ (R01775, EC 1.1.1.3). Catalysed by bifunctional aspartokinase / homoserine dehydrogenase 1: thrA; bifunctional aspartokinase / homoserine dehydrogenase 2: metL.
4) L-Homoserine => O-Succinyl-L-homoserine. Succinyl-CoA + L-Homoserine <=> CoA + O-Succinyl-L-homoserine (R01777, EC 2.3.1.46). Catalysed by homoserine O-succinyltransferase/O-acetyltransferase: metA (Pvag_3487).
5) O-Succinyl-L-homoserine => L-Cystathionine. O-Succinyl-L-homoserine + L-Cysteine <=> L-Cystathionine + Succinate (R03260, EC 2.5.1.48). Catalysed by cystathionine gamma-synthase: metB (Pvag_3139).
6) From the product of step 3: L-Homoserine => O-Phospho-L-homoserine. ATP + L-Homoserine <=> ADP + O-Phospho-L-homoserine (R01771, EC 2.7.1.39). Catalysed by homoserine kinase: thrB (Pvag_0063).
7) O-Phospho-L-homoserine => L-Cystathionine. Reaction R13363. No gene is listed for this step.
8) L-Cystathionine => L-Homocysteine. L-Cystathionine + H2O <=> L-Homocysteine + Ammonia + Pyruvate (R01286, EC 4.4.1.13). Catalysed by cysteine-S-conjugate beta-lyase: metC (Pvag_2634); cysteine-S-conjugate beta-lyase: patB (Pvag_1710).
9) L-Homocysteine => L-Methionine. 5-Methyltetrahydrofolate + L-Homocysteine <=> Tetrahydrofolate + L-Methionine (R00946, EC 2.1.1.13). Catalysed by 5-methyltetrahydrofolate--homocysteine methyltransferase: metH (Pvag_3492). Alternatively: 5-Methyltetrahydropteroyltri-L-glutamate + L-Homocysteine <=> Tetrahydropteroyltri-L-glutamate + L-Methionine (R04405, EC 2.1.1.14). Catalysed by 5-methyltetrahydropteroyltriglutamate--homocysteine methyltransferase: metE (Pvag_3425), metE (Pvag_pPag30149).

Histidine biosynthesis, PRPP => histidine (module M00026, complete in this genome)
1) 5-Phospho-alpha-D-ribose 1-diphosphate => 1-(5-Phospho-D-ribosyl)-ATP. 1-(5-Phospho-D-ribosyl)-ATP + Diphosphate <=> ATP + 5-Phospho-alpha-D-ribose 1-diphosphate (R01071, EC 2.4.2.17). Catalysed by ATP phosphoribosyltransferase: hisG (Pvag_1951).
2) 1-(5-Phospho-D-ribosyl)-ATP => Phosphoribosyl-AMP. 1-(5-Phospho-D-ribosyl)-ATP + H2O <=> Phosphoribosyl-AMP + Diphosphate (R04035, EC 3.6.1.31). Catalysed by phosphoribosyl-AMP cyclohydrolase / phosphoribosyl-ATP pyrophosphohydrolase: hisI (Pvag_1958).
3) Phosphoribosyl-AMP => 5-(5-Phospho-D-ribosylaminoformimino)-1-(5-phosphoribosyl)-imidazole-4-carboxamide. Phosphoribosyl-AMP + H2O <=> 5-(5-Phospho-D-ribosylaminoformimino)-1-(5-phosphoribosyl)-imidazole-4-carboxamide (R04037, EC 3.5.4.19). Catalysed by phosphoribosyl-AMP cyclohydrolase / phosphoribosyl-ATP pyrophosphohydrolase: hisI.
4) 5-(5-Phospho-D-ribosylaminoformimino)-1-(5-phosphoribosyl)-imidazole-4-carboxamide <=> N-(5'-Phospho-D-1'-ribulosylformimino)-5-amino-1-(5''-phospho-D-ribosyl)-4-imidazolecarboxamide (R04640, EC 5.3.1.16). Catalysed by phosphoribosylformimino-5-aminoimidazole carboxamide ribotide isomerase: hisA (Pvag_1956).
5) N-(5'-Phospho-D-1'-ribulosylformimino)-5-amino-1-(5''-phospho-D-ribosyl)-4-imidazolecarboxamide => D-erythro-1-(Imidazol-4-yl)glycerol 3-phosphate. N-(5'-Phospho-D-1'-ribulosylformimino)-5-amino-1-(5''-phospho-D-ribosyl)-4-imidazolecarboxamide + L-Glutamine <=> D-erythro-1-(Imidazol-4-yl)glycerol 3-phosphate + 1-(5'-Phosphoribosyl)-5-amino-4-imidazolecarboxamide + L-Glutamate (R04558, EC 4.3.2.10). Catalysed by imidazole glycerol-phosphate synthase subunit HisF: hisF (Pvag_1957); imidazole glycerol-phosphate synthase subunit HisH: hisH (Pvag_1955).
6) D-erythro-1-(Imidazol-4-yl)glycerol 3-phosphate => 3-(Imidazol-4-yl)-2-oxopropyl phosphate. D-erythro-1-(Imidazol-4-yl)glycerol 3-phosphate <=> 3-(Imidazol-4-yl)-2-oxopropyl phosphate + H2O (R03457, EC 4.2.1.19). Catalysed by imidazoleglycerol-phosphate dehydratase / histidinol-phosphatase: hisB (Pvag_1954).
7) 3-(Imidazol-4-yl)-2-oxopropyl phosphate => L-Histidinol phosphate. L-Histidinol phosphate + 2-Oxoglutarate <=> 3-(Imidazol-4-yl)-2-oxopropyl phosphate + L-Glutamate (R03243, EC 2.6.1.9). Catalysed by histidinol-phosphate aminotransferase: hisC (Pvag_1953).
8) L-Histidinol phosphate => L-Histidinol. L-Histidinol phosphate + H2O <=> L-Histidinol + Orthophosphate (R03013, EC 3.1.3.15). Catalysed by imidazoleglycerol-phosphate dehydratase / histidinol-phosphatase: hisB; histidinol-phosphatase: Pvag_0684.
9) L-Histidinol => L-Histidinal. L-Histidinol + NAD+ <=> L-Histidinal + NADH + H+ (R03012, EC 1.1.1.23). Catalysed by histidinol dehydrogenase: hisD (Pvag_1952).
10) L-Histidinal => L-Histidine. L-Histidinal + H2O + NAD+ <=> L-Histidine + NADH + H+ (R01163, EC 1.1.1.23). Catalysed by histidinol dehydrogenase: hisD.

Shikimate pathway, phosphoenolpyruvate + erythrose-4P => chorismate (module M00022, complete in this genome)
1) Phosphoenolpyruvate + D-Erythrose 4-phosphate => 2-Dehydro-3-deoxy-D-arabino-heptonate 7-phosphate. Phosphoenolpyruvate + D-Erythrose 4-phosphate + H2O <=> 2-Dehydro-3-deoxy-D-arabino-heptonate 7-phosphate + Orthophosphate (R01826, EC 2.5.1.54). Catalysed by 3-deoxy-7-phosphoheptulonate synthase: aroG (Pvag_0575), aroH (Pvag_1148), aroF (Pvag_2384).
2) 2-Dehydro-3-deoxy-D-arabino-heptonate 7-phosphate => 3-Dehydroquinate. 2-Dehydro-3-deoxy-D-arabino-heptonate 7-phosphate <=> 3-Dehydroquinate + Orthophosphate (R03083, EC 4.2.3.4). Catalysed by 3-dehydroquinate synthase: aroB (Pvag_2937).
3) 3-Dehydroquinate => 3-Dehydroshikimate. 3-Dehydroquinate <=> 3-Dehydroshikimate + H2O (R03084, EC 4.2.1.10). Catalysed by 3-dehydroquinate dehydratase II: aroQ (Pvag_2829).
4) 3-Dehydroshikimate => Shikimate. Shikimate + NADP+ <=> 3-Dehydroshikimate + NADPH + H+ (R02413, EC 1.1.1.25). Catalysed by shikimate dehydrogenase: aroE (Pvag_2850).
5) Shikimate => Shikimate 3-phosphate. ATP + Shikimate <=> ADP + Shikimate 3-phosphate (R02412, EC 2.7.1.71). Catalysed by shikimate kinase: aroL (Pvag_0319), aroK (Pvag_2938).
6) Shikimate 3-phosphate => 5-O-(1-Carboxyvinyl)-3-phosphoshikimate. Phosphoenolpyruvate + Shikimate 3-phosphate <=> Orthophosphate + 5-O-(1-Carboxyvinyl)-3-phosphoshikimate (R03460, EC 2.5.1.19). Catalysed by 3-phosphoshikimate 1-carboxyvinyltransferase: aroA (Pvag_0735).
7) 5-O-(1-Carboxyvinyl)-3-phosphoshikimate => Chorismate. 5-O-(1-Carboxyvinyl)-3-phosphoshikimate <=> Chorismate + Orthophosphate (R01714, EC 4.2.3.5). Catalysed by chorismate synthase: aroC (Pvag_2143).

Tryptophan biosynthesis, chorismate => tryptophan (module M00023, complete in this genome)
1) Chorismate => Anthranilate. Chorismate + Ammonia <=> Anthranilate + Pyruvate + H2O (R00985, EC 4.1.3.27). Catalysed by anthranilate synthase component I: trpE (Pvag_1504); anthranilate synthase component II: trpG (Pvag_1505). Alternatively: Chorismate + L-Glutamine <=> Anthranilate + Pyruvate + L-Glutamate (R00986, EC 4.1.3.27). Catalysed by anthranilate synthase component I: trpE; anthranilate synthase component II: trpG.
2) Anthranilate => N-(5-Phospho-D-ribosyl)anthranilate. N-(5-Phospho-D-ribosyl)anthranilate + Diphosphate <=> Anthranilate + 5-Phospho-alpha-D-ribose 1-diphosphate (R01073, EC 2.4.2.18). Catalysed by anthranilate phosphoribosyltransferase: trpD (Pvag_1506).
3) N-(5-Phospho-D-ribosyl)anthranilate <=> 1-(2-Carboxyphenylamino)-1-deoxy-D-ribulose 5-phosphate (R03509, EC 5.3.1.24). Catalysed by indole-3-glycerol phosphate synthase / phosphoribosylanthranilate isomerase: trpC (Pvag_1507).
4) 1-(2-Carboxyphenylamino)-1-deoxy-D-ribulose 5-phosphate => Indoleglycerol phosphate. 1-(2-Carboxyphenylamino)-1-deoxy-D-ribulose 5-phosphate <=> Indoleglycerol phosphate + CO2 + H2O (R03508, EC 4.1.1.48). Catalysed by indole-3-glycerol phosphate synthase / phosphoribosylanthranilate isomerase: trpC.
5) Indoleglycerol phosphate => L-Tryptophan. L-Serine + Indoleglycerol phosphate <=> L-Tryptophan + D-Glyceraldehyde 3-phosphate + H2O (R02722, EC 4.2.1.20). Catalysed by tryptophan synthase alpha chain: trpA (Pvag_1509); tryptophan synthase beta chain: trpB (Pvag_1508).

Glycolysis, core module involving three-carbon compounds (module M00002, complete in this genome)
1) Glycerone phosphate <=> D-Glyceraldehyde 3-phosphate. D-Glyceraldehyde 3-phosphate <=> Glycerone phosphate (R01015, EC 5.3.1.1). Catalysed by triosephosphate isomerase (TIM): tpiA (Pvag_3159).
2) D-Glyceraldehyde 3-phosphate <=> 3-Phospho-D-glyceroyl phosphate. D-Glyceraldehyde 3-phosphate + Orthophosphate + NAD+ <=> 3-Phospho-D-glyceroyl phosphate + NADH + H+ (R01061, EC 1.2.1.12). Catalysed by glyceraldehyde 3-phosphate dehydrogenase (phosphorylating): gapA (Pvag_1552).
3) 3-Phospho-D-glyceroyl phosphate <=> 3-Phospho-D-glycerate. ATP + 3-Phospho-D-glycerate <=> ADP + 3-Phospho-D-glyceroyl phosphate (R01512, EC 2.7.2.3). Catalysed by phosphoglycerate kinase: pgk (Pvag_2545).
4) 3-Phospho-D-glycerate <=> 2-Phospho-D-glycerate. 2-Phospho-D-glycerate <=> 3-Phospho-D-glycerate (R01518, EC 5.4.2.11). Catalysed by 2,3-bisphosphoglycerate-dependent phosphoglycerate mutase: gpma1 (Pvag_0576), gpma3 (Pvag_0972); 2,3-bisphosphoglycerate-dependent phosphoglycerate mutase: gpmB (Pvag_0057).
5) 2-Phospho-D-glycerate <=> Phosphoenolpyruvate. 2-Phospho-D-glycerate <=> Phosphoenolpyruvate + H2O (R00658, EC 4.2.1.11). Catalysed by enolase 1/2/3: eno1 (Pvag_0973), eno3 (Pvag_2458).
6) Phosphoenolpyruvate => Pyruvate. ATP + Pyruvate <=> ADP + Phosphoenolpyruvate (R00200, EC 2.7.1.40). Catalysed by pyruvate kinase: pykF (Pvag_1162), pykA (Pvag_1657).

Ornithine biosynthesis, glutamate => ornithine (module M00028, complete in this genome)
1) L-Glutamate => N-Acetyl-L-glutamate. Acetyl-CoA + L-Glutamate <=> CoA + N-Acetyl-L-glutamate (R00259, EC 2.3.1.1). Catalysed by amino-acid N-acetyltransferase: argA (Pvag_2491).
2) N-Acetyl-L-glutamate => N-Acetyl-L-glutamate 5-phosphate. ATP + N-Acetyl-L-glutamate <=> ADP + N-Acetyl-L-glutamate 5-phosphate (R02649, EC 2.7.2.8). Catalysed by acetylglutamate kinase: argB (Pvag_3133).
3) N-Acetyl-L-glutamate 5-phosphate => N-Acetyl-L-glutamate 5-semialdehyde. N-Acetyl-L-glutamate 5-semialdehyde + Orthophosphate + NADP+ <=> N-Acetyl-L-glutamate 5-phosphate + NADPH + H+ (R03443, EC 1.2.1.38). Catalysed by N-acetyl-gamma-glutamyl-phosphate reductase: argC (Pvag_3134).
4) N-Acetyl-L-glutamate 5-semialdehyde => N-Acetylornithine. N-Acetylornithine + 2-Oxoglutarate <=> N-Acetyl-L-glutamate 5-semialdehyde + L-Glutamate (R02283, EC 2.6.1.11). Catalysed by acetylornithine/N-succinyldiaminopimelate aminotransferase: argD.
5) N-Acetylornithine => L-Ornithine. N-Acetylornithine + H2O <=> Acetate + L-Ornithine (R00669, EC 3.5.1.16). Catalysed by acetylornithine deacetylase: arge1 (Pvag_3135).

Pentose phosphate pathway, non-oxidative phase, fructose-6P => ribose-5P (module M00007, complete in this genome)
1) D-Fructose 6-phosphate + D-Glyceraldehyde 3-phosphate <=> D-Erythrose 4-phosphate + D-Xylulose 5-phosphate (R01067, EC 2.2.1.1). Catalysed by transketolase: tktB (Pvag_1004), tkt1 (Pvag_1005), tktA (Pvag_2219), tkt3 (Pvag_2548), Pvag_pPag30527, Pvag_pPag30528.
2) D-Erythrose 4-phosphate + D-Fructose 6-phosphate <=> Sedoheptulose 7-phosphate + D-Glyceraldehyde 3-phosphate. Sedoheptulose 7-phosphate + D-Glyceraldehyde 3-phosphate <=> D-Erythrose 4-phosphate + D-Fructose 6-phosphate (R08575, EC 2.2.1.2). Catalysed by transaldolase: talB (Pvag_0067), talA (Pvag_2218).
3) Sedoheptulose 7-phosphate + D-Glyceraldehyde 3-phosphate <=> D-Ribose 5-phosphate + D-Xylulose 5-phosphate (R01641, EC 2.2.1.1). Catalysed by transketolase: tktB, tkt1, tktA, tkt3, Pvag_pPag30527, Pvag_pPag30528.
4) D-Xylulose 5-phosphate <=> D-Ribulose 5-phosphate. D-Ribulose 5-phosphate <=> D-Xylulose 5-phosphate (R01529, EC 5.1.3.1). Catalysed by ribulose-phosphate 3-epimerase: rpe (Pvag_2934).
5) D-Ribulose 5-phosphate <=> D-Ribose 5-phosphate. D-Ribose 5-phosphate <=> D-Ribulose 5-phosphate (R01056, EC 5.3.1.6). Catalysed by ribose 5-phosphate isomerase A: rpiA (Pvag_2539).

Serine biosynthesis, glycerate-3P => serine (module M00020, complete in this genome)
1) 3-Phospho-D-glycerate <=> 3-Phosphonooxypyruvate. 3-Phospho-D-glycerate + NAD+ <=> 3-Phosphonooxypyruvate + NADH + H+ (R01513, EC 1.1.1.95). Catalysed by D-3-phosphoglycerate dehydrogenase / 2-oxoglutarate reductase: serA (Pvag_2537), Pvag_pPag30144, serA (Pvag_pPag30411).
2) 3-Phosphonooxypyruvate <=> O-Phospho-L-serine. O-Phospho-L-serine + 2-Oxoglutarate <=> 3-Phosphonooxypyruvate + L-Glutamate (R04173, EC 2.6.1.52). Catalysed by phosphoserine aminotransferase: serC (Pvag_0734).
3) O-Phospho-L-serine => L-Serine. O-Phospho-L-serine + H2O <=> L-Serine + Orthophosphate (R00582, EC 3.1.3.3). Catalysed by phosphoserine phosphatase: serB (Pvag_0036).

Phenylalanine biosynthesis, chorismate => phenylpyruvate => phenylalanine (module M00024, complete in this genome)
1) Chorismate <=> Prephenate (R01715, EC 5.4.99.5). Catalysed by chorismate mutase: aroQ (Pvag_pPag10150); chorismate mutase / prephenate dehydratase: pheA (Pvag_2382); chorismate mutase / prephenate dehydrogenase: tyrA (Pvag_2383).
2) Prephenate => Phenylpyruvate. Prephenate <=> Phenylpyruvate + H2O + CO2 (R01373, EC 4.2.1.51, 4.2.1.91). Catalysed by cyclohexadienyl dehydratase: pheC (Pvag_2641); chorismate mutase / prephenate dehydratase: pheA.
3) Phenylpyruvate => L-Phenylalanine. L-Phenylalanine + 2-Oxoglutarate <=> Phenylpyruvate + L-Glutamate (R00694, EC 2.6.1.1, 2.6.1.57, 2.6.1.9). Catalysed by aspartate aminotransferase: aspC (Pvag_0754); histidinol-phosphate aminotransferase: hisC; aromatic-amino-acid transaminase: tyrB (Pvag_3525).

Tyrosine biosynthesis, chorismate => HPP => tyrosine (module M00025, complete in this genome)
1) Chorismate => Prephenate. Reaction R01715 (aroQ, pheA, tyrA), as in step 1 of module M00024.
2) Prephenate => 3-(4-Hydroxyphenyl)pyruvate. Prephenate + NAD+ <=> 3-(4-Hydroxyphenyl)pyruvate + CO2 + NADH + H+ (R01728, EC 1.3.1.12). Catalysed by chorismate mutase / prephenate dehydrogenase: tyrA.
3) 3-(4-Hydroxyphenyl)pyruvate => L-Tyrosine. L-Tyrosine + 2-Oxoglutarate <=> 3-(4-Hydroxyphenyl)pyruvate + L-Glutamate (R00734, EC 2.6.1.1, 2.6.1.57, 2.6.1.9). Catalysed by aspartate aminotransferase: aspC; histidinol-phosphate aminotransferase: hisC; aromatic-amino-acid transaminase: tyrB.

Citrate cycle, first carbon oxidation, oxaloacetate => 2-oxoglutarate (module M00010, complete in this genome)
1) Oxaloacetate + Acetyl-CoA => Citrate. Citrate + CoA <=> Acetyl-CoA + H2O + Oxaloacetate (R00351, EC 2.3.3.1). Catalysed by citrate synthase: gltA (Pvag_0543).
2) Citrate => Isocitrate. Citrate <=> cis-Aconitate + H2O (R01325, EC 4.2.1.3). Catalysed by aconitate hydratase 2 / 2-methylisocitrate dehydratase: acnB (Pvag_0154); aconitate hydratase A / 2-methylisocitrate dehydratase: acnA (Pvag_1492). Then: Isocitrate <=> cis-Aconitate + H2O (R01900, EC 4.2.1.3). Catalysed by aconitate hydratase 2 / 2-methylisocitrate dehydratase: acnB; aconitate hydratase A / 2-methylisocitrate dehydratase: acnA. Alternatively: Citrate <=> Isocitrate (R01324, EC 4.2.1.3). Catalysed by aconitate hydratase 2 / 2-methylisocitrate dehydratase: acnB; aconitate hydratase A / 2-methylisocitrate dehydratase: acnA.
3) Isocitrate => 2-Oxoglutarate. Isocitrate + NADP+ <=> Oxalosuccinate + NADPH + H+ (R01899, EC 1.1.1.42). Catalysed by isocitrate dehydrogenase: icdA (Pvag_0940). Then: Oxalosuccinate <=> 2-Oxoglutarate + CO2 (R00268, EC 1.1.1.42). Catalysed by isocitrate dehydrogenase: icdA. Alternatively: Isocitrate + NADP+ <=> 2-Oxoglutarate + CO2 + NADPH + H+ (R00267, EC 1.1.1.42). Catalysed by isocitrate dehydrogenase: icdA.

Proline biosynthesis, glutamate => proline (module M00015, complete in this genome)
1) L-Glutamate => L-Glutamyl 5-phosphate. ATP + L-Glutamate <=> ADP + L-Glutamyl 5-phosphate (R00239, EC 2.7.2.11). Catalysed by glutamate 5-kinase: proB (Pvag_0282).
2) L-Glutamyl 5-phosphate => L-Glutamate 5-semialdehyde. L-Glutamate 5-semialdehyde + Orthophosphate + NADP+ <=> L-Glutamyl 5-phosphate + NADPH + H+ (R03313, EC 1.2.1.41). Catalysed by glutamate-5-semialdehyde dehydrogenase: proA (Pvag_0283).
3) L-Glutamate 5-semialdehyde => (S)-1-Pyrroline-5-carboxylate. L-Glutamate 5-semialdehyde <=> (S)-1-Pyrroline-5-carboxylate + H2O (R03314). Non-enzymatic.
4) (S)-1-Pyrroline-5-carboxylate => L-Proline. L-Proline + NADP+ <=> (S)-1-Pyrroline-5-carboxylate + NADPH + H+ (R01251, EC 1.5.1.2). Catalysed by pyrroline-5-carboxylate reductase: proC (Pvag_0316).

Arginine biosynthesis, ornithine => arginine (module M00844, complete in this genome)
1) Carbamoyl phosphate + L-Ornithine => L-Citrulline. Carbamoyl phosphate + L-Ornithine <=> Orthophosphate + L-Citrulline (R01398, EC 2.1.3.3). Catalysed by ornithine carbamoyltransferase: argI (Pvag_3713).
2) L-Citrulline + L-Aspartate => N-(L-Arginino)succinate. ATP + L-Citrulline + L-Aspartate <=> AMP + Diphosphate + N-(L-Arginino)succinate (R01954, EC 6.3.4.5). Catalysed by argininosuccinate synthase: argG (Pvag_3132).
3) N-(L-Arginino)succinate => L-Arginine + Fumarate. N-(L-Arginino)succinate <=> Fumarate + L-Arginine (R01086, EC 4.3.2.1). Catalysed by argininosuccinate lyase: argH (Pvag_3131).

Cysteine biosynthesis, serine => cysteine (module M00021, complete in this genome)
1) L-Serine => O-Acetyl-L-serine. L-Serine + Acetyl-CoA <=> O-Acetyl-L-serine + CoA (R00586, EC 2.3.1.30). Catalysed by serine O-acetyltransferase: cysE (Pvag_3170).
2) O-Acetyl-L-serine + Hydrogen sulfide => L-Cysteine. O-Acetyl-L-serine + Hydrogen sulfide <=> L-Cysteine + Acetate (R00897, EC 2.5.1.47). Catalysed by cysteine synthase: cbs (Pvag_0387), cysK (Pvag_2201).

Isoleucine biosynthesis, pyruvate => 2-oxobutanoate (module M00535, partly present)
1) Pyruvate => (R)-2-Methylmalate. Reaction R07399. No gene is listed for this step.
2) (R)-2-Methylmalate => 2-Methylmaleate. (R)-2-Methylmalate <=> 2-Methylmaleate + H2O (R03896, EC 4.2.1.35). Catalysed by 3-isopropylmalate/(R)-2-methylmalate dehydratase large subunit: leuC (Pvag_0106); 3-isopropylmalate/(R)-2-methylmalate dehydratase small subunit: leuD (Pvag_0105).
3) 2-Methylmaleate => D-erythro-3-Methylmalate. 2-Methylmaleate + H2O <=> D-erythro-3-Methylmalate (R03898, EC 4.2.1.35). Catalysed by 3-isopropylmalate/(R)-2-methylmalate dehydratase large subunit: leuC; 3-isopropylmalate/(R)-2-methylmalate dehydratase small subunit: leuD.
4) D-erythro-3-Methylmalate => 2-Oxobutanoate. 2-Oxobutanoate + CO2 + NADH + H+ <=> D-erythro-3-Methylmalate + NAD+ (R00994, EC 1.1.1.85). Catalysed by 3-isopropylmalate dehydrogenase: leuB (Pvag_0107).

Cysteine biosynthesis, methionine => cysteine (module M00609, partly present)
1) L-Methionine => S-Adenosyl-L-methionine. Orthophosphate + Diphosphate + S-Adenosyl-L-methionine <=> ATP + L-Methionine + H2O (R00177, EC 2.5.1.6). Catalysed by S-adenosylmethionine synthetase: metK (Pvag_2553).
2) S-Adenosyl-L-methionine => S-Adenosyl-L-homocysteine. Reaction R10404. No gene is listed for this step.
3) S-Adenosyl-L-homocysteine => S-Ribosyl-L-homocysteine. S-Adenosyl-L-homocysteine + H2O <=> S-Ribosyl-L-homocysteine + Adenine (R00194, EC 3.2.2.9). Catalysed by adenosylhomocysteine nucleosidase: pfs (Pvag_0194).
4) S-Ribosyl-L-homocysteine => L-Homocysteine. S-Ribosyl-L-homocysteine <=> (S)-4,5-Dihydroxypentane-2,3-dione + L-Homocysteine (R01291, EC 4.4.1.21). Catalysed by S-ribosylhomocysteine lyase: luxS (Pvag_2393).
5) L-Homocysteine => L-Cystathionine. Reaction R10305. No gene is listed for this step.
6) L-Cystathionine => L-Cysteine. Reaction R01001. No gene is listed for this step.

Formaldehyde assimilation, ribulose monophosphate pathway (module M00345, partly present)
1) D-Ribulose 5-phosphate + Formaldehyde <=> D-arabino-Hex-3-ulose 6-phosphate. Reaction R05338. No gene is listed for this step.
2) D-arabino-Hex-3-ulose 6-phosphate <=> D-Fructose 6-phosphate. Reaction R05339. No gene is listed for this step.
3) D-Fructose 6-phosphate <=> D-Fructose 1,6-bisphosphate. ATP + D-Fructose 6-phosphate <=> ADP + D-Fructose 1,6-bisphosphate (R00756, EC 2.7.1.11). Catalysed by 6-phosphofructokinase 1: pfka1 (Pvag_1290), pfka3 (Pvag_3162).
4) D-Fructose 1,6-bisphosphate <=> D-Glyceraldehyde 3-phosphate. D-Fructose 1,6-bisphosphate <=> Glycerone phosphate + D-Glyceraldehyde 3-phosphate (R01068, EC 4.1.2.13). Catalysed by fructose-bisphosphate aldolase, class II: fbaA (Pvag_1293), fba (Pvag_2544), cbbA (Pvag_3765).

Further reactions
* N-Acetyl-L-citrulline => L-Citrulline. N-Acetyl-L-citrulline + H2O <=> Acetate + L-Citrulline (R09107, EC 3.5.1.16). Catalysed by acetylornithine deacetylase: arge1.
* L-Threonine => 2-Oxobutanoate. L-Threonine <=> 2-Oxobutanoate + Ammonia (R00996, EC 4.3.1.19). Catalysed by threonine dehydratase: tdcB (Pvag_1861), ilvA (Pvag_3107); L-serine/L-threonine ammonia-lyase: sdsL (Pvag_1289).
* O-Phospho-L-homoserine => L-Threonine. O-Phospho-L-homoserine + H2O <=> L-Threonine + Orthophosphate (R01466, EC 4.2.3.1). Catalysed by threonine synthase: thrC (Pvag_0064).
* Prephenate => L-Arogenate. Oxaloacetate + L-Arogenate <=> L-Aspartate + Prephenate (R01731, EC 2.6.1.57). Catalysed by aromatic-amino-acid transaminase: tyrB.
* L-Arogenate => L-Phenylalanine. L-Arogenate <=> L-Phenylalanine + H2O + CO2 (R00691, EC 4.2.1.51, 4.2.1.91). Catalysed by cyclohexadienyl dehydratase: pheC; chorismate mutase / prephenate dehydratase: pheA.
* D-Ribose 5-phosphate => 5-Phospho-alpha-D-ribose 1-diphosphate. ATP + D-Ribose 5-phosphate <=> AMP + 5-Phospho-alpha-D-ribose 1-diphosphate (R01049, EC 2.7.6.1). Catalysed by ribose-phosphate pyrophosphokinase: prsA (Pvag_1070).
* L-Aspartate 4-semialdehyde => L-2,4-Diaminobutanoate. L-Glutamate + L-Aspartate 4-semialdehyde <=> 2-Oxoglutarate + L-2,4-Diaminobutanoate (R06977, EC 2.6.1.76). Catalysed by diaminobutyrate-2-oxoglutarate transaminase: dat (Pvag_pPag30242).
* 3-Methyl-2-oxobutanoic acid => alpha-Isopropylmalate. alpha-Isopropylmalate + CoA <=> Acetyl-CoA + 3-Methyl-2-oxobutanoic acid + H2O (R01213, EC 2.3.3.13). Catalysed by 2-isopropylmalate synthase: leua1 (Pvag_0108), leua3 (Pvag_1279).
* alpha-Isopropylmalate => (2R,3S)-3-Isopropylmalate. (2R,3S)-3-Isopropylmalate <=> alpha-Isopropylmalate (R10170, EC 4.2.1.33). Catalysed by 3-isopropylmalate/(R)-2-methylmalate dehydratase large subunit: leuC; 3-isopropylmalate/(R)-2-methylmalate dehydratase small subunit: leuD.
* (2R,3S)-3-Isopropylmalate => 4-Methyl-2-oxopentanoate. (2R,3S)-3-Isopropylmalate + NAD+ <=> 4-Methyl-2-oxopentanoate + CO2 + NADH + H+ (R10052, EC 1.1.1.85). Catalysed by 3-isopropylmalate dehydrogenase: leuB.
* L-Aspartate <=> Oxaloacetate. L-Aspartate + 2-Oxoglutarate <=> Oxaloacetate + L-Glutamate (R00355, EC 2.6.1.1). Catalysed by aspartate aminotransferase: aspC.
* L-Aspartate => L-Asparagine. ATP + L-Aspartate + L-Glutamine + H2O <=> AMP + Diphosphate + L-Asparagine + L-Glutamate (R00578, EC 6.3.5.4). Catalysed by asparagine synthase (glutamine-hydrolysing): asnB (Pvag_0516), asnB (Pvag_pPag20165).
* L-Glutamate => L-Glutamine. ATP + L-Glutamate + Ammonia <=> ADP + Orthophosphate + L-Glutamine (R00253, EC 6.3.1.2). Catalysed by glutamine synthetase: glnA (Pvag_3223).
* L-Glutamine => L-Glutamate. 2 L-Glutamate + NADP+ <=> L-Glutamine + 2-Oxoglutarate + NADPH + H+ (R00114, EC 1.4.1.13). Catalysed by glutamate synthase (NADPH) large chain: gltB (Pvag_3627).
* L-Threonine <=> Glycine. L-Threonine <=> Glycine + Acetaldehyde (R00751, EC 4.1.2.48). Catalysed by threonine aldolase: ltaA (Pvag_0711).
* Glycine <=> L-Serine. 5,10-Methylenetetrahydrofolate + Glycine + H2O <=> Tetrahydrofolate + L-Serine (R00945, EC 2.1.2.1). Catalysed by glycine hydroxymethyltransferase: glyA (Pvag_2298).
* L-Serine => Pyruvate. L-Serine <=> Pyruvate + Ammonia (R00220, EC 4.3.1.17, 4.3.1.19). Catalysed by L-serine dehydratase: sdaA (Pvag_1587); threonine dehydratase: tdcB, ilvA; L-serine/L-threonine ammonia-lyase: sdsL.
* 2-Oxoglutarate <=> L-Glutamate. L-Alanine + 2-Oxoglutarate <=> Pyruvate + L-Glutamate (R00258, EC 2.6.1.2). Catalysed by alanine-synthesizing transaminase: yfbQ (Pvag_2108).
* (S)-1-Pyrroline-5-carboxylate => L-Proline. L-Proline + NAD+ <=> (S)-1-Pyrroline-5-carboxylate + NADH + H+ (R01248, EC 1.5.1.2). Catalysed by pyrroline-5-carboxylate reductase: proC.
* O-Phospho-L-serine => L-Cysteine. O-Phospho-L-serine + Hydrogen sulfide <=> L-Cysteine + Orthophosphate (R07274, EC 2.5.1.47). Catalysed by cysteine synthase: cbs, cysK.
* O-Acetyl-L-serine => S-Sulfo-L-cysteine. O-Acetyl-L-serine + Thiosulfate <=> S-Sulfo-L-cysteine + Acetate (R03132, EC 2.5.1.144). Catalysed by S-sulfo-L-cysteine synthase (O-acetyl-L-serine-dependent): cysM (Pvag_2208).
* L-Histidinol => L-Histidine. L-Histidinol + 2 NAD+ + H2O <=> L-Histidine + 2 NADH + 2 H+ (R01158, EC 1.1.1.23). Catalysed by histidinol dehydrogenase: hisD.
* L-Leucine <=> 4-Methyl-2-oxopentanoate. L-Leucine + 2-Oxoglutarate <=> 4-Methyl-2-oxopentanoate + L-Glutamate (R01090, EC 2.6.1.42). Catalysed by branched-chain amino acid aminotransferase: ilvE.

Modules complete in this genome
* Valine/isoleucine biosynthesis, pyruvate => valine / 2-oxobutanoate => isoleucine (M00019)
* Serine biosynthesis, glycerate-3P => serine (M00020)
* Cysteine biosynthesis, serine => cysteine (M00021)
* Shikimate pathway, phosphoenolpyruvate + erythrose-4P => chorismate (M00022)
* Tryptophan biosynthesis, chorismate => tryptophan (M00023)
* Phenylalanine biosynthesis, chorismate => phenylpyruvate => phenylalanine (M00024)
* Tyrosine biosynthesis, chorismate => HPP => tyrosine (M00025)
* Histidine biosynthesis, PRPP => histidine (M00026)
* Ornithine biosynthesis, glutamate => ornithine (M00028)
* Citrate cycle, first carbon oxidation, oxaloacetate => 2-oxoglutarate (M00010)
* Glycolysis, core module involving three-carbon compounds (M00002)
* PRPP biosynthesis, ribose-5P => PRPP (M00005)
* Pentose phosphate pathway, non-oxidative phase, fructose-6P => ribose-5P (M00007)
* Proline biosynthesis, glutamate => proline (M00015)
* Lysine biosynthesis, succinyl-DAP pathway, aspartate => lysine (M00016)
* Methionine biosynthesis, aspartate => homoserine => methionine (M00017)
* Threonine biosynthesis, aspartate => homoserine => threonine (M00018)
* Isoleucine biosynthesis, threonine => 2-oxobutanoate => isoleucine (M00570)
* Leucine biosynthesis, 2-oxoisovalerate => 2-oxoisocaproate (M00432)
* Arginine biosynthesis, ornithine => arginine (M00844)
